Organism: Homo sapiens
Category: Metabolite Pathway / Metabolic

Description:
A triglyceride (TG, triacylglycerol, TAG, or triacylglyceride) is an ester derived from glycerol and three fatty acids. Triglycerides are the main constituents of body fat in humans and other animals, as well as vegetable fat. They are also present in the blood to enable the bidirectional transference of adipose fat and blood glucose from the liver, and are a major component of human skin oils. (Wikipedia) De novo biosynthesis of triglycerides is also known as the phosphatidic acid pathway, and it is mainly associated with the liver and adipose tissue. All membrane-localized enzymes are coloured dark green in the image. First, dihydroxyacetone phosphate (or glycerone phosphate) from glycolysis is used by the cytosolic enzyme glycerol-3-phosphate dehydrogenase [NAD(+)] to synthesize sn-glycerol 3-phosphate. Second, the mitochondrial outer membrane enzyme glycerol-3-phosphate acyltransferase esterifies an acyl-group to the sn-1 position of sn-glycerol 3-phosphate to form 1-acyl-sn-glycerol 3-phosphate (lysophosphatidic acid or LPA). The next three steps are localized to the endoplasmic reticulum membrane. The enzyme 1-acyl-sn-glycerol-3-phosphate acyltransferase converts LPA into phosphatidic acid (1,2-diacyl-sn-glycerol 3-phosphate) by esterifying an acyl-group to the sn-2 position of the glycerol backbone. Next, magnesium-dependent phosphatidate phosphatase catalyzes the conversion of phosphatidic acid into diacylglycerol. Last, the enzyme diacylglycerol O-acyltransferase synthesizes triacylglycerol from diacylglycerol and a fatty acyl-CoA.

Proteins:
Glycerol-3-phosphate acyltransferase 1, mitochondrial (GPAM, Q9HCL2); Glycerol-3-phosphate dehydrogenase [NAD(+)], cytoplasmic (GPD1, P21695); 1-acyl-sn-glycerol-3-phosphate acyltransferase alpha (AGPAT1, Q99943); Diacylglycerol O-acyltransferase 1 (DGAT1, O75907); Phosphatidate phosphatase LPIN1 (LPIN1, Q14693)

Metabolites:
Coenzyme A; DG(15:0/18:3(9Z,12Z,15Z)/0:0); Dihydroxyacetone phosphate; Glycerol 3-phosphate; Hydrogen Ion; LPA(15:0/0:0); NAD; NADH; PA(15:0/18:3(9Z,12Z,15Z)); Pentadecanoyl-CoA; Phosphate; TG(15:0/18:3(9Z,12Z,15Z)/18:3(6Z,9Z,12Z)); Water; alpha-Linolenoyl-CoA; gamma-Linolenoyl-CoA

Reactions and transport:
1. NADH + Dihydroxyacetone phosphate + Hydrogen Ion => NAD + Glycerol 3-phosphate; catalysed by Glycerol-3-phosphate dehydrogenase [NAD(+)], cytoplasmic (GPD1)
2. Pentadecanoyl-CoA + Glycerol 3-phosphate => Coenzyme A + LPA(15:0/0:0); catalysed by Glycerol-3-phosphate acyltransferase 1, mitochondrial (GPAM)
3. alpha-Linolenoyl-CoA + LPA(15:0/0:0) => Coenzyme A + PA(15:0/18:3(9Z,12Z,15Z)); catalysed by 1-acyl-sn-glycerol-3-phosphate acyltransferase alpha (AGPAT1)
4. Water + PA(15:0/18:3(9Z,12Z,15Z)) => DG(15:0/18:3(9Z,12Z,15Z)/0:0) + Phosphate; catalysed by Phosphatidate phosphatase LPIN1 (LPIN1)
5. gamma-Linolenoyl-CoA + DG(15:0/18:3(9Z,12Z,15Z)/0:0) => Coenzyme A + TG(15:0/18:3(9Z,12Z,15Z)/18:3(6Z,9Z,12Z)); catalysed by Diacylglycerol O-acyltransferase 1 (DGAT1)

Linked pathways:
Glycolysis via Dihydroxyacetone phosphate

References:
PMID 18238778, PMID 21873652, PMID 16214399, PMID 8944226, PMID 24549054, PMID 7772607, PMID 14702039, PMID 17974005

Pathway: De Novo Triacylglycerol Biosynthesis TG(15:0/18:3(9Z,12Z,15Z)/18:3(6Z,9Z,12Z)) (SMP0017473, PW018348)